A KEGG organism pathway
Organism: Helicobacter pylori BM012S (Prokaryotes > Bacteria > Campylobacterota > Helicobacter)
The steps and any description are KEGG's general ones. This genome's genes are matched to them by orthology.

[Reactions]
- L-Methionine => S-Adenosyl-L-methionine. Orthophosphate + Diphosphate + S-Adenosyl-L-methionine <=> ATP + L-Methionine + H2O (R00177, EC 2.5.1.6). Catalysed by S-adenosylmethionine synthetase: U064_0538.
- 3-Dehydroshikimate => 3,5-Dehydroshikimate. 3-Dehydroshikimate + NADP+ <=> 3,5-Dehydroshikimate + NADPH + H+ (R12885, EC 1.1.1.25). Catalysed by shikimate dehydrogenase: U064_0358.

Name of this pathway: Biosynthesis of various plant secondary metabolites - Helicobacter pylori BM012S
KEGG pathway hez00999
Class: Metabolism > Biosynthesis of other secondary metabolites
